Phenylalanine, tyrosine and tryptophan biosynthesis - Acinetobacter baumannii TCDC-AB0715
KEGG pathway abd00400
Organism: Acinetobacter baumannii TCDC-AB0715 (Prokaryotes > Bacteria > other Gammaproteobacteria > Acinetobacter)
The steps and any description are KEGG's general ones. This genome's genes are matched to them by orthology.
Class: Metabolism > Amino acid metabolism

## Shikimate pathway, phosphoenolpyruvate + erythrose-4P => chorismate (module M00022, complete in this genome)
(1) Phosphoenolpyruvate + D-Erythrose 4-phosphate => 2-Dehydro-3-deoxy-D-arabino-heptonate 7-phosphate. Phosphoenolpyruvate + D-Erythrose 4-phosphate + H2O <=> 2-Dehydro-3-deoxy-D-arabino-heptonate 7-phosphate + Orthophosphate (R01826, EC 2.5.1.54). Catalysed by 3-deoxy-7-phosphoheptulonate synthase: ABTW07_2230, ABTW07_1906.
(2) 2-Dehydro-3-deoxy-D-arabino-heptonate 7-phosphate => 3-Dehydroquinate. 2-Dehydro-3-deoxy-D-arabino-heptonate 7-phosphate <=> 3-Dehydroquinate + Orthophosphate (R03083, EC 4.2.3.4). Catalysed by 3-dehydroquinate synthase: aroB (ABTW07_3601).
(3) 3-Dehydroquinate <=> 3-Dehydroshikimate. 3-Dehydroquinate <=> 3-Dehydroshikimate + H2O (R03084, EC 4.2.1.10). Catalysed by 3-dehydroquinate dehydratase I: ABTW07_2205; 3-dehydroquinate dehydratase II: aroQ (ABTW07_2339).
(4) 3-Dehydroshikimate <=> Shikimate. Shikimate + NADP+ <=> 3-Dehydroshikimate + NADPH + H+ (R02413, EC 1.1.1.25). Catalysed by shikimate dehydrogenase: ABTW07_3522.
(5) Shikimate => Shikimate 3-phosphate. ATP + Shikimate <=> ADP + Shikimate 3-phosphate (R02412, EC 2.7.1.71). Catalysed by shikimate kinase: aroK (ABTW07_3602).
(6) Shikimate 3-phosphate <=> 5-O-(1-Carboxyvinyl)-3-phosphoshikimate. Phosphoenolpyruvate + Shikimate 3-phosphate <=> Orthophosphate + 5-O-(1-Carboxyvinyl)-3-phosphoshikimate (R03460, EC 2.5.1.19). Catalysed by cyclohexadieny/prephenate dehydrogenase / 3-phosphoshikimate 1-carboxyvinyltransferase: ABTW07_2666.
(7) 5-O-(1-Carboxyvinyl)-3-phosphoshikimate => Chorismate. 5-O-(1-Carboxyvinyl)-3-phosphoshikimate <=> Chorismate + Orthophosphate (R01714, EC 4.2.3.5). Catalysed by chorismate synthase: ABTW07_1943.

## Tryptophan biosynthesis, chorismate => tryptophan (module M00023, complete in this genome)
(1) Chorismate => Anthranilate. Chorismate + Ammonia <=> Anthranilate + Pyruvate + H2O (R00985, EC 4.1.3.27). Catalysed by anthranilate synthase component I: ABTW07_0325; anthranilate synthase component II: ABTW07_2803. Alternatively: Chorismate + L-Glutamine <=> Anthranilate + Pyruvate + L-Glutamate (R00986, EC 4.1.3.27). Catalysed by anthranilate synthase component I: ABTW07_0325; anthranilate synthase component II: ABTW07_2803.
(2) Anthranilate <=> N-(5-Phospho-D-ribosyl)anthranilate. N-(5-Phospho-D-ribosyl)anthranilate + Diphosphate <=> Anthranilate + 5-Phospho-alpha-D-ribose 1-diphosphate (R01073, EC 2.4.2.18). Catalysed by anthranilate phosphoribosyltransferase: trpD (ABTW07_2806).
(3) N-(5-Phospho-D-ribosyl)anthranilate <=> 1-(2-Carboxyphenylamino)-1-deoxy-D-ribulose 5-phosphate (R03509, EC 5.3.1.24). Catalysed by phosphoribosylanthranilate isomerase: ABTW07_3343.
(4) 1-(2-Carboxyphenylamino)-1-deoxy-D-ribulose 5-phosphate <=> Indoleglycerol phosphate. 1-(2-Carboxyphenylamino)-1-deoxy-D-ribulose 5-phosphate <=> Indoleglycerol phosphate + CO2 + H2O (R03508, EC 4.1.1.48). Catalysed by indole-3-glycerol phosphate synthase: ABTW07_2807.
(5) Indoleglycerol phosphate <=> L-Tryptophan. L-Serine + Indoleglycerol phosphate <=> L-Tryptophan + D-Glyceraldehyde 3-phosphate + H2O (R02722, EC 4.2.1.20). Catalysed by tryptophan synthase alpha chain: trpA (ABTW07_3337); tryptophan synthase beta chain: trpB (ABTW07_3342), ABTW07_1941.

## Phenylalanine biosynthesis, chorismate => phenylpyruvate => phenylalanine (module M00024, complete in this genome)
(1) Chorismate <=> Prephenate (R01715, EC 5.4.99.5). Catalysed by chorismate mutase: ABTW07_2481; chorismate mutase / prephenate dehydratase: ABTW07_2667.
(2) Prephenate => Phenylpyruvate. Prephenate <=> Phenylpyruvate + H2O + CO2 (R01373, EC 4.2.1.51). Catalysed by chorismate mutase / prephenate dehydratase: ABTW07_2667.
(3) Phenylpyruvate <=> L-Phenylalanine. L-Phenylalanine + 2-Oxoglutarate <=> Phenylpyruvate + L-Glutamate (R00694, EC 2.6.1.1, 2.6.1.57, 2.6.1.9). Catalysed by aspartate aminotransferase: ABTW07_2960; histidinol-phosphate aminotransferase: ABTW07_0664; aromatic-amino-acid transaminase: araT (ABTW07_0105).

## Tyrosine biosynthesis, chorismate => arogenate => tyrosine (module M00040, complete in this genome)
(1) Chorismate <=> Prephenate. Reaction R01715 (ABTW07_2481, ABTW07_2667), as in step 1 of module M00024.
(2) Prephenate => L-Arogenate. Oxaloacetate + L-Arogenate <=> L-Aspartate + Prephenate (R01731, EC 2.6.1.57). Catalysed by aromatic-amino-acid transaminase: araT.
(3) L-Arogenate => L-Tyrosine. L-Arogenate + NAD+ <=> L-Tyrosine + CO2 + NADH + H+ (R00732, EC 1.3.1.43). Catalysed by cyclohexadieny/prephenate dehydrogenase / 3-phosphoshikimate 1-carboxyvinyltransferase: ABTW07_2666.

## Tyrosine biosynthesis, chorismate => HPP => tyrosine (module M00025, partly present)
(1) Chorismate <=> Prephenate. Reaction R01715 (ABTW07_2481, ABTW07_2667), as in step 1 of module M00024.
(2) Prephenate <=> 3-(4-Hydroxyphenyl)pyruvate. Prephenate + NAD+ <=> 3-(4-Hydroxyphenyl)pyruvate + CO2 + NADH + H+ (R01728, EC 1.3.1.12). Catalysed by cyclohexadieny/prephenate dehydrogenase / 3-phosphoshikimate 1-carboxyvinyltransferase: ABTW07_2666.
(3) 3-(4-Hydroxyphenyl)pyruvate <=> L-Tyrosine. L-Tyrosine + 2-Oxoglutarate <=> 3-(4-Hydroxyphenyl)pyruvate + L-Glutamate (R00734, EC 2.6.1.1, 2.6.1.57, 2.6.1.9). Catalysed by aspartate aminotransferase: ABTW07_2960; histidinol-phosphate aminotransferase: ABTW07_0664; aromatic-amino-acid transaminase: araT.

## Further reactions
- L-Arogenate => L-Phenylalanine. L-Arogenate <=> L-Phenylalanine + H2O + CO2 (R00691, EC 4.2.1.51). Catalysed by chorismate mutase / prephenate dehydratase: ABTW07_2667.
- 3-Dehydroshikimate => 3,4-Dihydroxybenzoate. 3-Dehydroshikimate <=> 3,4-Dihydroxybenzoate + H2O (R01627, EC 4.2.1.118). Catalysed by 3-dehydroshikimate dehydratase: ABTW07_2204.
- Shikimate <=> 3-Dehydroshikimate. Shikimate + PQQ <=> 3-Dehydroshikimate + PQQH2 (R02415, EC 1.1.5.8). Catalysed by quinate dehydrogenase (quinone): ABTW07_0719, quiA (ABTW07_2202).
- Indoleglycerol phosphate <=> Indole. Indoleglycerol phosphate <=> Indole + D-Glyceraldehyde 3-phosphate (R02340, EC 4.2.1.20). Catalysed by tryptophan synthase alpha chain: trpA; tryptophan synthase beta chain: trpB, ABTW07_1941.
- Indole => L-Tryptophan. L-Serine + Indole <=> L-Tryptophan + H2O (R00674, EC 4.2.1.20). Catalysed by tryptophan synthase alpha chain: trpA; tryptophan synthase beta chain: trpB, ABTW07_1941.
- Quinate <=> 3-Dehydroquinate. Quinate + PQQ <=> PQQH2 + 3-Dehydroquinate (R01873, EC 1.1.5.8). Catalysed by quinate dehydrogenase (quinone): ABTW07_0719, quiA.

## Modules complete in this genome
- Shikimate pathway, phosphoenolpyruvate + erythrose-4P => chorismate (M00022)
- Tryptophan biosynthesis, chorismate => tryptophan (M00023)
- Phenylalanine biosynthesis, chorismate => phenylpyruvate => phenylalanine (M00024)
- Tyrosine biosynthesis, chorismate => arogenate => tyrosine (M00040)
